Ether lipid metabolism in an organism or community that the file does not name
Subsystem of target_model_Cluster07_nrps (kaist-sbml/gem), a genome-scale metabolic model of an organism or community that the file does not name. It holds 3 reactions and 13 genes.

1. plasmenylethanolamine 2-acylhydrolase (R07379)
   1-(alk-1-enyl)-sn-glycero-3-phosphoethanolamine + fatty acid <-> H2O + 1-(alk-1-enyl)-2-acyl-sn-glycero-3-phosphoethanolamine  (cytoplasm)
   Genes: XNR_RS02485 or XNR_RS27535 or XNR_RS22330 or XNR_RS09850 or XNR_RS08755 or XNR_RS12360 or XNR_RS11405 or XNR_RS02435 or XNR_RS05475 or XNR_RS01275 or XNR_RS25305

2. 1-Alkyl-2-acyl-sn-glycero-3-phosphate phosphohydrolase (R04162)
   2-Acyl-1-alkyl-sn-glycero-3-phosphate + H2O <-> 1-alkyl-2-acylglycerol + Phosphate  (cytoplasm)
   Genes: XNR_RS10235 or XNR_RS02100

3. plasmanylcholine 2-acylhydrolase (R07387)
   1-alkyl-sn-glycero-3-phosphocholine + fatty acid <-> H2O + 2-acyl-1-alkyl-sn-glycero-3-phosphocholine  (cytoplasm)
   Genes: XNR_RS02485 or XNR_RS27535 or XNR_RS22330 or XNR_RS09850 or XNR_RS08755 or XNR_RS12360 or XNR_RS11405 or XNR_RS02435 or XNR_RS05475 or XNR_RS01275 or XNR_RS25305

Genes: XNR_RS02485, XNR_RS27535, XNR_RS22330, XNR_RS09850, XNR_RS08755, XNR_RS12360, XNR_RS11405, XNR_RS02435, XNR_RS05475, XNR_RS01275, XNR_RS25305, XNR_RS10235, XNR_RS02100